Vitamin B6 metabolism in Leuconostoc citreum KM20
Subsystem of AGORA2 Leuconostoc citreum KM20, a genome-scale metabolic model of Leuconostoc citreum KM20, version 2.01. It holds 4 reactions and 3 genes.
Reactions are grouped by the subsystem they have in other AGORA2 strains.

reaction | equation | compartment | EC | gene rule | PMID
Erythrose 4-phosphate dehydrogenase | D-Erythrose 4-phosphate + H2O + NAD+ ⇌ 4-Phospho-D-erythronate + 2 H+ + NADH | cytoplasm | 1.2.1.72 | LCK_RS01575 | -
Pyridoxine biosynthesis glutamine amidotransferase | Glyceraldehyde 3-phosphate + L-glutamine + D-ribulose 5-phosphate(2-) → L-glutamate + 3 H2O + H+ + phosphate + Pyridoxal 5-phosphate | cytoplasm | 2.4.2.- | - | -
O-Phospho-4-hydroxy-L-threonine:2-oxoglutarate aminotransferase | L-glutamate + 2-Oxo-3-hydroxy-4-phosphobutanoate ⇌ 2-Oxoglutarate + O-Phospho-4-hydroxy-L-threonine | cytoplasm | 2.6.1.52 | LCK_RS02915 | -
4-Hydroxy-L-threonine synthase | H2O + O-Phospho-4-hydroxy-L-threonine → 4-Hydroxy-L-threonine + phosphate | cytoplasm | 4.2.3.1 | LCK_RS03740 | -